Valine, leucine and isoleucine degradation in an organism or community that the file does not name
Subsystem of bin6.mdl (vicru93/Community-scale-metabolic-modelling-in-AD), a genome-scale metabolic model of an organism or community that the file does not name. It holds 3 reactions and 2 genes.
The model file names no subsystems; reactions are grouped by the subsystem or pathway that their identifiers have in BiGG, VMH, KEGG or MetaCyc, so a group may be only a fragment of its pathway.

- 2-Oxoglutarate + L-Isoleucine ⇌ L-Glutamate + 3MOP in the cytosol. L-Isoleucine:2-oxoglutarate aminotransferase (EC 2.6.1.42), encoded by bin6.fa_assembly.RAST.CDS.771 and bin6.fa_assembly.RAST.CDS.771_mRNA.
- 2-Oxoglutarate + L-Valine ⇌ L-Glutamate + 3-Methyl-2-oxobutanoate in the cytosol. L-Valine:2-oxoglutarate aminotransferase (EC 2.6.1.6, 2.6.1.42), encoded by bin6.fa_assembly.RAST.CDS.771 and bin6.fa_assembly.RAST.CDS.771_mRNA.
- 2-Oxoglutarate + L-Leucine ⇌ L-Glutamate + 4MOP in the cytosol. L-Leucine:2-oxoglutarate aminotransferase (EC 2.6.1.6, 2.6.1.67, 2.6.1.42), encoded by bin6.fa_assembly.RAST.CDS.771 and bin6.fa_assembly.RAST.CDS.771_mRNA.